# Metabolic pathways - Companilactobacillus heilongjiangensis (part 2 of 4)
KEGG pathway lhi01100
Organism: Companilactobacillus heilongjiangensis (Prokaryotes > Bacteria > Bacilli > Companilactobacillus)
Derived from the reference map by orthology, which does not show that the pathway is active here.

## Reductive pentose phosphate cycle (Calvin cycle) (module M00165, partly present)
9. From the product of step 7: D-Erythrose 4-phosphate + D-Fructose 6-phosphate <=> Sedoheptulose 7-phosphate + D-Glyceraldehyde 3-phosphate. Reaction R08575. No gene is listed for this step.
10. From the product of step 8: Sedoheptulose 1,7-bisphosphate <=> Sedoheptulose 7-phosphate. Reaction R01845. No gene is listed for this step.
11. Sedoheptulose 7-phosphate + D-Glyceraldehyde 3-phosphate <=> D-Ribose 5-phosphate + D-Xylulose 5-phosphate. Reaction R01641. No gene is listed for this step.
12. D-Ribose 5-phosphate <=> D-Ribulose 5-phosphate. Reaction R01056 (JP39_02385, JP39_11580, JP39_03575), as in step 5 of module M00004.
13. From the product of step 11: D-Xylulose 5-phosphate <=> D-Ribulose 5-phosphate. Reaction R01529 (JP39_03570, JP39_06950), as in step 4 of module M00004.
14. D-Ribulose 5-phosphate <=> D-Ribulose 1,5-bisphosphate. Reaction R01523. No gene is listed for this step.

## De novo pyrimidine biosynthesis, glutamine (+ PRPP) => UMP (module M00051, partly present)
1. L-Glutamine <=> Carbamoyl phosphate. 2 ATP + L-Glutamine + HCO3- + H2O <=> 2 ADP + Orthophosphate + L-Glutamate + Carbamoyl phosphate (R00575, EC 6.3.5.5). Catalysed by carbamoyl-phosphate synthase large subunit: JP39_05730, JP39_10550; carbamoyl-phosphate synthase small subunit: JP39_05735, JP39_10555.
2. Carbamoyl phosphate <=> N-Carbamoyl-L-aspartate. Carbamoyl phosphate + L-Aspartate <=> Orthophosphate + N-Carbamoyl-L-aspartate (R01397, EC 2.1.3.2). Catalysed by aspartate carbamoyltransferase catalytic subunit: JP39_04945.
3. N-Carbamoyl-L-aspartate <=> (S)-Dihydroorotate. (S)-Dihydroorotate + H2O <=> N-Carbamoyl-L-aspartate (R01993, EC 3.5.2.3). Catalysed by dihydroorotase: JP39_00320, JP39_04950.
4. (S)-Dihydroorotate <=> Orotate. (S)-Dihydroorotate + Quinone <=> Orotate + Hydroquinone (R01868, EC 1.3.5.2). Catalysed by dihydroorotate dehydrogenase: JP39_04965.
5. Orotate + 5-Phospho-alpha-D-ribose 1-diphosphate <=> Orotidine 5'-phosphate. Orotidine 5'-phosphate + Diphosphate <=> Orotate + 5-Phospho-alpha-D-ribose 1-diphosphate (R01870, EC 2.4.2.10). Catalysed by orotate phosphoribosyltransferase: JP39_04960.
6. Orotidine 5'-phosphate <=> UMP. Orotidine 5'-phosphate <=> UMP + CO2 (R00965, EC 4.1.1.23). Catalysed by orotidine-5'-phosphate decarboxylase: JP39_04955.

## C5 isoprenoid biosynthesis, mevalonate pathway (module M00095, partly present)
1. Acetyl-CoA <=> Acetoacetyl-CoA. 2 Acetyl-CoA <=> CoA + Acetoacetyl-CoA (R00238, EC 2.3.1.9). Catalysed by acetyl-CoA C-acetyltransferase: JP39_08770.
2. Acetoacetyl-CoA + Acetyl-CoA <=> (S)-3-Hydroxy-3-methylglutaryl-CoA. (S)-3-Hydroxy-3-methylglutaryl-CoA + CoA <=> Acetyl-CoA + H2O + Acetoacetyl-CoA (R01978, EC 2.3.3.10). Catalysed by hydroxymethylglutaryl-CoA synthase: JP39_08760.
3. (S)-3-Hydroxy-3-methylglutaryl-CoA <=> (R)-Mevalonate. Reaction R02082. No gene is listed for this step.
4. (R)-Mevalonate <=> (R)-5-Phosphomevalonate. ATP + (R)-Mevalonate <=> ADP + (R)-5-Phosphomevalonate (R02245, EC 2.7.1.36). Catalysed by mevalonate kinase: JP39_05835.
5. (R)-5-Phosphomevalonate <=> (R)-5-Diphosphomevalonate. ATP + (R)-5-Phosphomevalonate <=> ADP + (R)-5-Diphosphomevalonate (R03245, EC 2.7.4.2). Catalysed by phosphomevalonate kinase: JP39_05845.
6. (R)-5-Diphosphomevalonate <=> Isopentenyl diphosphate. ATP + (R)-5-Diphosphomevalonate <=> ADP + Orthophosphate + Isopentenyl diphosphate + CO2 (R01121, EC 4.1.1.33). Catalysed by diphosphomevalonate decarboxylase: JP39_05840.
7. Isopentenyl diphosphate <=> Dimethylallyl diphosphate (R01123, EC 5.3.3.2). Catalysed by isopentenyl-diphosphate Delta-isomerase: JP39_05850.

## Tetrahydrofolate biosynthesis, mediated by ribA and trpF, GTP => THF (module M00840, partly present)
1. GTP <=> 2,5-Diamino-6-(5-phospho-D-ribosylamino)pyrimidin-4(3H)-one. Reaction R00425 (JP39_06115), as in step 1 of module M00125.
2. 2,5-Diamino-6-(5-phospho-D-ribosylamino)pyrimidin-4(3H)-one <=> Dihydroneopterin phosphate. Reaction R11072. No gene is listed for this step.
3. Dihydroneopterin phosphate <=> 7,8-Dihydroneopterin. Reaction R04621. No gene is listed for this step.
4. 7,8-Dihydroneopterin <=> 6-(Hydroxymethyl)-7,8-dihydropterin. 7,8-Dihydroneopterin <=> Glycolaldehyde + 6-(Hydroxymethyl)-7,8-dihydropterin (R03504, EC 4.1.2.25). Catalysed by 7,8-dihydroneopterin aldolase/epimerase/oxygenase: JP39_08415.
5. 6-(Hydroxymethyl)-7,8-dihydropterin <=> 6-Hydroxymethyl-7,8-dihydropterin diphosphate. ATP + 6-(Hydroxymethyl)-7,8-dihydropterin <=> AMP + 6-Hydroxymethyl-7,8-dihydropterin diphosphate (R03503, EC 2.7.6.3). Catalysed by 2-amino-4-hydroxy-6-hydroxymethyldihydropteridine diphosphokinase: JP39_08410.
6. From the product of step 4: 6-(Hydroxymethyl)-7,8-dihydropterin <=> Dihydropteroate. Reaction R03066. No gene is listed for this step.
7. From the product of step 5: 6-Hydroxymethyl-7,8-dihydropterin diphosphate <=> Dihydropteroate. Reaction R03067. No gene is listed for this step.
8. Dihydropteroate <=> Dihydrofolate. ATP + Dihydropteroate + L-Glutamate <=> ADP + Orthophosphate + Dihydrofolate (R02237, EC 6.3.2.12, 6.3.2.17). Catalysed by dihydrofolate synthase / folylpolyglutamate synthase: JP39_04575, JP39_08400.
9. Dihydrofolate <=> Tetrahydrofolate. Tetrahydrofolate + NAD+ <=> Dihydrofolate + NADH + H+ (R00936, EC 1.5.1.3). Catalysed by dihydrofolate reductase: JP39_05505. Alternatively: Tetrahydrofolate + NADP+ <=> Dihydrofolate + NADPH + H+ (R00939, EC 1.5.1.3). Catalysed by dihydrofolate reductase: JP39_05505.

## Guanine ribonucleotide biosynthesis, IMP => GDP,GTP (module M00050, partly present)
1. IMP <=> Xanthosine 5'-phosphate. IMP + NAD+ + H2O <=> Xanthosine 5'-phosphate + NADH + H+ (R01130, EC 1.1.1.205). Catalysed by IMP dehydrogenase: JP39_12280.
2. Xanthosine 5'-phosphate <=> GMP. ATP + Xanthosine 5'-phosphate + Ammonia <=> AMP + Diphosphate + GMP (R01230, EC 6.3.5.2). Catalysed by GMP synthase (glutamine-hydrolysing): JP39_11080. Alternatively: ATP + Xanthosine 5'-phosphate + L-Glutamine + H2O <=> AMP + Diphosphate + GMP + L-Glutamate (R01231, EC 6.3.5.2). Catalysed by GMP synthase (glutamine-hydrolysing): JP39_11080.
3. GMP <=> GDP. ATP + GMP <=> ADP + GDP (R00332, EC 2.7.4.8). Catalysed by guanylate kinase: JP39_06990, JP39_11590.
4. GDP <=> GTP. Reaction R00330. No gene is listed for this step.

## Deoxyribonucleotide biosynthesis, ADP/GDP/CDP/UDP => dATP/dGTP/dCTP/dUTP (module M00053, partly present)
1. ADP <=> dADP. dADP + Thioredoxin disulfide + H2O <=> Thioredoxin + ADP (R02017, EC 1.17.4.1). Catalysed by ribonucleoside-diphosphate reductase alpha chain: JP39_11620; ribonucleoside-diphosphate reductase beta chain: JP39_11625.
2. dADP <=> dATP. Reaction R01137. No gene is listed for this step.
3. New starting compound: GDP <=> dGDP. dGDP + Thioredoxin disulfide + H2O <=> GDP + Thioredoxin (R02019, EC 1.17.4.1). Catalysed by ribonucleoside-diphosphate reductase alpha chain: JP39_11620; ribonucleoside-diphosphate reductase beta chain: JP39_11625.
4. dGDP <=> dGTP. Reaction R01857. No gene is listed for this step.
5. New starting compound: CDP <=> dCDP. dCDP + Thioredoxin disulfide + H2O <=> Thioredoxin + CDP (R02024, EC 1.17.4.1). Catalysed by ribonucleoside-diphosphate reductase alpha chain: JP39_11620; ribonucleoside-diphosphate reductase beta chain: JP39_11625.
6. dCDP <=> dCTP. Reaction R02326. No gene is listed for this step.
7. New starting compound: UDP <=> dUDP. dUDP + Thioredoxin disulfide + H2O <=> Thioredoxin + UDP (R02018, EC 1.17.4.1). Catalysed by ribonucleoside-diphosphate reductase alpha chain: JP39_11620; ribonucleoside-diphosphate reductase beta chain: JP39_11625.
8. dUDP <=> dUTP. Reaction R02331. No gene is listed for this step.

## Pyrimidine deoxyribonucleotide biosynthesis, UDP => dTTP (module M00938, partly present)
1. UDP <=> dUDP. Reaction R02018 (JP39_11620, JP39_11625), as in step 7 of module M00053.
2. dUDP <=> dUTP. Reaction R02331. No gene is listed for this step.
3. dUTP <=> dUMP. dUTP + H2O <=> dUMP + Diphosphate (R02100, EC 3.6.1.23). Catalysed by dUTP diphosphatase: JP39_02395.
4. dUMP <=> dTMP. dUMP + 5,10-Methylenetetrahydrofolate <=> Dihydrofolate + dTMP (R02101, EC 2.1.1.45). Catalysed by thymidylate synthase: JP39_05500.
5. dTMP <=> dTDP. ATP + dTMP <=> ADP + dTDP (R02094, EC 2.7.4.9). Catalysed by dTMP kinase: JP39_02500.
6. dTDP <=> dTTP. Reaction R02093. No gene is listed for this step.

## Adenine ribonucleotide biosynthesis, IMP => ADP,ATP (module M00049, partly present)
1. IMP <=> N6-(1,2-Dicarboxyethyl)-AMP. GTP + IMP + L-Aspartate <=> GDP + Orthophosphate + N6-(1,2-Dicarboxyethyl)-AMP (R01135, EC 6.3.4.4). Catalysed by adenylosuccinate synthase: JP39_11740.
2. N6-(1,2-Dicarboxyethyl)-AMP <=> AMP. N6-(1,2-Dicarboxyethyl)-AMP <=> Fumarate + AMP (R01083, EC 4.3.2.2). Catalysed by adenylosuccinate lyase: JP39_00150, JP39_08970.
3. AMP <=> ADP. ATP + AMP <=> 2 ADP (R00127, EC 2.7.4.3). Catalysed by adenylate kinase: JP39_01980.
4. ADP <=> ATP. Reaction R00331. No gene is listed for this step.

## Pyrimidine ribonucleotide biosynthesis, UMP => UDP/UTP,CDP/CTP (module M00052, partly present)
1. UMP <=> UDP. ATP + UMP <=> ADP + UDP (R00158, EC 2.7.4.22). Catalysed by uridylate kinase: pyrH (JP39_06635).
2. UDP <=> UTP. Reaction R00156. No gene is listed for this step.
3. UTP <=> CTP. ATP + UTP + Ammonia <=> ADP + Orthophosphate + CTP (R00571, EC 6.3.4.2). Catalysed by CTP synthase: JP39_01665. Alternatively: ATP + UTP + L-Glutamine + H2O <=> ADP + Orthophosphate + CTP + L-Glutamate (R00573, EC 6.3.4.2). Catalysed by CTP synthase: JP39_01665.
4. CTP <=> CDP. Reaction R00570. No gene is listed for this step.

## Cysteine biosynthesis, methionine => cysteine (module M00609, partly present)
1. L-Methionine <=> S-Adenosyl-L-methionine. Orthophosphate + Diphosphate + S-Adenosyl-L-methionine <=> ATP + L-Methionine + H2O (R00177, EC 2.5.1.6). Catalysed by S-adenosylmethionine synthetase: JP39_07615.
2. S-Adenosyl-L-methionine <=> S-Adenosyl-L-homocysteine. Reaction R10404. No gene is listed for this step.
3. S-Adenosyl-L-homocysteine <=> S-Ribosyl-L-homocysteine. S-Adenosyl-L-homocysteine + H2O <=> S-Ribosyl-L-homocysteine + Adenine (R00194, EC 3.2.2.9). Catalysed by adenosylhomocysteine nucleosidase: JP39_04705.
4. S-Ribosyl-L-homocysteine <=> L-Homocysteine. S-Ribosyl-L-homocysteine <=> (S)-4,5-Dihydroxypentane-2,3-dione + L-Homocysteine (R01291, EC 4.4.1.21). Catalysed by S-ribosylhomocysteine lyase: JP39_06935.
5. L-Homocysteine <=> L-Cystathionine. Reaction R10305. No gene is listed for this step.
6. L-Cystathionine <=> L-Cysteine. Reaction R01001. No gene is listed for this step.

## Serine biosynthesis, glycerate-3P => serine (module M00020, partly present)
1. 3-Phospho-D-glycerate <=> 3-Phosphonooxypyruvate. 3-Phospho-D-glycerate + NAD+ <=> 3-Phosphonooxypyruvate + NADH + H+ (R01513, EC 1.1.1.95). Catalysed by D-3-phosphoglycerate dehydrogenase / 2-oxoglutarate reductase: JP39_01375, JP39_06735.
2. 3-Phosphonooxypyruvate <=> O-Phospho-L-serine. O-Phospho-L-serine + 2-Oxoglutarate <=> 3-Phosphonooxypyruvate + L-Glutamate (R04173, EC 2.6.1.52). Catalysed by phosphoserine aminotransferase: JP39_06740.
3. O-Phospho-L-serine <=> L-Serine. Reaction R00582. No gene is listed for this step.

## Glycogen degradation, glycogen => glucose-6P (module M00855, partly present)
1. Starch <=> D-Glucose 1-phosphate. Starch + Orthophosphate <=> Amylose + D-Glucose 1-phosphate (R02111, EC 2.4.1.1). Catalysed by glycogen phosphorylase: JP39_11005.
2. D-Glucose 1-phosphate <=> D-Glucose 6-phosphate (R08639, EC 5.4.2.2). Catalysed by phosphoglucomutase: JP39_08010.

## Further reactions
* Acetoacetyl-[acp] <=> (3R)-3-Hydroxybutanoyl-[acyl-carrier protein]. (3R)-3-Hydroxybutanoyl-[acyl-carrier protein] + NADP+ <=> Acetoacetyl-[acp] + NADPH + H+ (R04533, EC 1.1.1.100). Catalysed by 3-oxoacyl-[acyl-carrier protein] reductase: JP39_01370, JP39_08145.
* But-2-enoyl-[acyl-carrier protein] <=> Butyryl-[acp]. Butyryl-[acp] + NAD+ <=> But-2-enoyl-[acyl-carrier protein] + NADH + H+ (R04429, EC 1.3.1.9). Catalysed by enoyl-[acyl-carrier protein] reductase / trans-2-enoyl-CoA reductase (NAD+): JP39_00205.
* 3-Oxohexanoyl-[acp] <=> (3R)-3-Hydroxyhexanoyl-[acyl-carrier protein]. (3R)-3-Hydroxyhexanoyl-[acyl-carrier protein] + NADP+ <=> 3-Oxohexanoyl-[acp] + NADPH + H+ (R04953, EC 1.1.1.100). Catalysed by 3-oxoacyl-[acyl-carrier protein] reductase: JP39_01370, JP39_08145.
* trans-Hex-2-enoyl-[acp] <=> Hexanoyl-[acp]. Hexanoyl-[acp] + NAD+ <=> trans-Hex-2-enoyl-[acp] + NADH + H+ (R04955, EC 1.3.1.9). Catalysed by enoyl-[acyl-carrier protein] reductase / trans-2-enoyl-CoA reductase (NAD+): JP39_00205.
* 3-Oxooctanoyl-[acp] <=> (3R)-3-Hydroxyoctanoyl-[acyl-carrier protein]. (3R)-3-Hydroxyoctanoyl-[acyl-carrier protein] + NADP+ <=> 3-Oxooctanoyl-[acp] + NADPH + H+ (R04536, EC 1.1.1.100). Catalysed by 3-oxoacyl-[acyl-carrier protein] reductase: JP39_01370, JP39_08145.
* trans-Oct-2-enoyl-[acp] <=> Octanoyl-[acp]. Octanoyl-[acp] + NAD+ <=> trans-Oct-2-enoyl-[acp] + NADH + H+ (R04958, EC 1.3.1.9). Catalysed by enoyl-[acyl-carrier protein] reductase / trans-2-enoyl-CoA reductase (NAD+): JP39_00205.
* 3-Oxodecanoyl-[acp] <=> (3R)-3-Hydroxydecanoyl-[acyl-carrier protein]. (3R)-3-Hydroxydecanoyl-[acyl-carrier protein] + NADP+ <=> 3-Oxodecanoyl-[acp] + NADPH (R04534, EC 1.1.1.100). Catalysed by 3-oxoacyl-[acyl-carrier protein] reductase: JP39_01370, JP39_08145.
* trans-Dec-2-enoyl-[acp] <=> Decanoyl-[acp]. Decanoyl-[acp] + NAD+ <=> trans-Dec-2-enoyl-[acp] + NADH + H+ (R04961, EC 1.3.1.9). Catalysed by enoyl-[acyl-carrier protein] reductase / trans-2-enoyl-CoA reductase (NAD+): JP39_00205.
* 3-Oxododecanoyl-[acp] <=> (3R)-3-Hydroxydodecanoyl-[acyl-carrier protein]. (3R)-3-Hydroxydodecanoyl-[acyl-carrier protein] + NADP+ <=> 3-Oxododecanoyl-[acp] + NADPH + H+ (R04964, EC 1.1.1.100). Catalysed by 3-oxoacyl-[acyl-carrier protein] reductase: JP39_01370, JP39_08145.
* trans-Dodec-2-enoyl-[acp] <=> Dodecanoyl-[acyl-carrier protein]. Dodecanoyl-[acyl-carrier protein] + NAD+ <=> trans-Dodec-2-enoyl-[acp] + NADH + H+ (R04724, EC 1.3.1.9). Catalysed by enoyl-[acyl-carrier protein] reductase / trans-2-enoyl-CoA reductase (NAD+): JP39_00205.
* 3-Oxotetradecanoyl-[acp] <=> (3R)-3-Hydroxytetradecanoyl-[acyl-carrier protein]. (3R)-3-Hydroxytetradecanoyl-[acyl-carrier protein] + NADP+ <=> 3-Oxotetradecanoyl-[acp] + NADPH + H+ (R04566, EC 1.1.1.100). Catalysed by 3-oxoacyl-[acyl-carrier protein] reductase: JP39_01370, JP39_08145.
* trans-Tetradec-2-enoyl-[acp] <=> Tetradecanoyl-[acp]. Tetradecanoyl-[acp] + NAD+ <=> trans-Tetradec-2-enoyl-[acp] + NADH + H+ (R04966, EC 1.3.1.9). Catalysed by enoyl-[acyl-carrier protein] reductase / trans-2-enoyl-CoA reductase (NAD+): JP39_00205.
* 3-Oxohexadecanoyl-[acp] <=> (3R)-3-Hydroxypalmitoyl-[acyl-carrier protein]. (3R)-3-Hydroxypalmitoyl-[acyl-carrier protein] + NADP+ <=> 3-Oxohexadecanoyl-[acp] + NADPH + H+ (R04543, EC 1.1.1.100). Catalysed by 3-oxoacyl-[acyl-carrier protein] reductase: JP39_01370, JP39_08145.
* trans-Hexadec-2-enoyl-[acp] <=> Hexadecanoyl-[acp]. Hexadecanoyl-[acp] + NAD+ <=> trans-Hexadec-2-enoyl-[acp] + NADH + H+ (R04969, EC 1.3.1.9). Catalysed by enoyl-[acyl-carrier protein] reductase / trans-2-enoyl-CoA reductase (NAD+): JP39_00205.
* 3-Oxohexanoyl-CoA <=> Butanoyl-CoA + Acetyl-CoA. Acetyl-CoA + Butanoyl-CoA <=> CoA + 3-Oxohexanoyl-CoA (R01177, EC 2.3.1.9). Catalysed by acetyl-CoA C-acetyltransferase: JP39_08770.
* Crotonoyl-CoA <=> (S)-3-Hydroxybutanoyl-CoA. (S)-3-Hydroxybutanoyl-CoA <=> Crotonoyl-CoA + H2O (R03026, EC 4.2.1.150). Catalysed by short-chain-enoyl-CoA hydratase: JP39_00190.
* Fumarate <=> (S)-Malate. (S)-Malate <=> Fumarate + H2O (R01082, EC 4.2.1.2). Catalysed by fumarate hydratase, class II: JP39_02135.
* 2-Hydroxymuconate <=> gamma-Oxalocrotonate (R03966, EC 5.3.2.6). Catalysed by 4-oxalocrotonate tautomerase: JP39_05900.
* Acetaldehyde <=> Acetyl-CoA. Acetaldehyde + CoA + NAD+ <=> Acetyl-CoA + NADH + H+ (R00228, EC 1.2.1.10). Catalysed by acetaldehyde dehydrogenase / alcohol dehydrogenase: JP39_03220.
* 2-Hydroxy-5-methyl-cis,cis-muconate <=> 2-Oxo-5-methyl-cis-muconate (R05389, EC 5.3.2.6). Catalysed by 4-oxalocrotonate tautomerase: JP39_05900.
* (R)-3-Hydroxybutanoyl-CoA <=> Crotonoyl-CoA. (R)-3-Hydroxybutanoyl-CoA <=> Crotonoyl-CoA + H2O (R03027, EC 4.2.1.55). Catalysed by 3-hydroxybutyryl-CoA dehydratase: JP39_00185.
* 7,8-Dihydroneopterin 3'-triphosphate <=> Dihydroneopterin phosphate. 7,8-Dihydroneopterin 3'-triphosphate + H2O <=> Dihydroneopterin phosphate + Diphosphate (R04638, EC 3.6.1.67). Catalysed by dihydroneopterin triphosphate pyrophosphohydrolase: JP39_08390.
* 5'-Methylthioadenosine <=> 5-Methylthio-D-ribose. 5'-Methylthioadenosine + H2O <=> Adenine + 5-Methylthio-D-ribose (R01401, EC 3.2.2.9). Catalysed by adenosylhomocysteine nucleosidase: JP39_04705.
* Pyruvate <=> (S)-2-Acetolactate. (S)-2-Acetolactate + CO2 <=> 2 Pyruvate (R00226, EC 2.2.1.6). Catalysed by acetolactate synthase I/II/III large subunit: JP39_09485.
* 3-Methyl-2-oxobutanoic acid <=> L-Valine. L-Valine + 2-Oxoglutarate <=> 3-Methyl-2-oxobutanoic acid + L-Glutamate (R01214, EC 2.6.1.42). Catalysed by branched-chain amino acid aminotransferase: JP39_08740.
* 2-Oxobutanoate <=> (S)-2-Aceto-2-hydroxybutanoate. Pyruvate + 2-Oxobutanoate <=> (S)-2-Aceto-2-hydroxybutanoate + CO2 (R08648, EC 2.2.1.6). Catalysed by acetolactate synthase I/II/III large subunit: JP39_09485.
* (S)-3-Methyl-2-oxopentanoic acid <=> L-Isoleucine. L-Isoleucine + 2-Oxoglutarate <=> (S)-3-Methyl-2-oxopentanoic acid + L-Glutamate (R02199, EC 2.6.1.42). Catalysed by branched-chain amino acid aminotransferase: JP39_08740.
* 5-Oxopentanoate <=> Glutarate. 5-Oxopentanoate + NAD+ + H2O <=> Glutarate + NADH + H+ (R02401, EC 1.2.1.20). Catalysed by succinate-semialdehyde dehydrogenase / glutarate-semialdehyde dehydrogenase: JP39_12310.
* 2-Succinylbenzoate <=> 2-Succinylbenzoyl-CoA. ATP + 2-Succinylbenzoate + CoA <=> AMP + Diphosphate + 2-Succinylbenzoyl-CoA (R04030, EC 6.2.1.26). Catalysed by o-succinylbenzoate---CoA ligase: JP39_09850.
* 1,4-Dihydroxy-2-naphthoyl-CoA <=> 1,4-Dihydroxy-2-naphthoate. 1,4-Dihydroxy-2-naphthoyl-CoA + H2O <=> 1,4-Dihydroxy-2-naphthoate + CoA (R07262, EC 3.1.2.28). Catalysed by 1,4-dihydroxy-2-naphthoyl-CoA hydrolase: JP39_09845.
* D-Glycerate <=> 2-Phospho-D-glycerate. D-Glycerate + ATP <=> 2-Phospho-D-glycerate + ADP (R08572, EC 2.7.1.165). Catalysed by glycerate 2-kinase: JP39_05160, JP39_10075.
* L-Glutamate <=> L-Glutamyl-tRNA(Glu). tRNA(Glu) + L-Glutamate + ATP <=> L-Glutamyl-tRNA(Glu) + Diphosphate + AMP (R05578, EC 6.1.1.24). Catalysed by nondiscriminating glutamyl-tRNA synthetase: JP39_02410.
* 2-Phosphoglycolate <=> Glycolate. 2-Phosphoglycolate + H2O <=> Glycolate + Orthophosphate (R01334, EC 3.1.3.18). Catalysed by phosphoglycolate phosphatase: JP39_01030, JP39_01350.
* Glycine <=> Ammonia. Glycine + Tetrahydrofolate + NAD+ <=> 5,10-Methylenetetrahydrofolate + Ammonia + CO2 + NADH + H+ (R01221, EC 1.4.1.27). Catalysed by dihydrolipoyl dehydrogenase: JP39_04830.
* 3-Ketoglutaryl-[acp] methyl ester <=> 3-Hydroxyglutaryl-[acp] methyl ester. 3-Ketoglutaryl-[acp] methyl ester + NADPH + H+ <=> 3-Hydroxyglutaryl-[acp] methyl ester + NADP+ (R10116, EC 1.1.1.100). Catalysed by 3-oxoacyl-[acyl-carrier protein] reductase: JP39_01370, JP39_08145.
* 3-Ketopimeloyl-[acp] methyl ester <=> 3-Hydroxypimeloyl-[acp] methyl ester. 3-Ketopimeloyl-[acp] methyl ester + NADPH + H+ <=> 3-Hydroxypimeloyl-[acp] methyl ester + NADP+ (R10120, EC 1.1.1.100). Catalysed by 3-oxoacyl-[acyl-carrier protein] reductase: JP39_01370, JP39_08145.
* D-Ribulose 1-phosphate <=> Glycerone phosphate. D-Ribulose 1-phosphate <=> Glycerone phosphate + Glycolaldehyde (R12696, EC 4.1.2.17). Catalysed by L-fuculose-phosphate aldolase: JP39_03045.
* Adenylyl-[sulfur-carrier protein] <=> Thiocarboxy-[sulfur-carrier protein]. [Enzyme]-S-sulfanylcysteine + Adenylyl-[sulfur-carrier protein] + Reduced acceptor <=> AMP + Thiocarboxy-[sulfur-carrier protein] + [Enzyme]-cysteine + Acceptor (R07461, EC 2.8.1.4). Catalysed by tRNA uracil 4-sulfurtransferase: JP39_04560.
* 4-Amino-2-methyl-5-(phosphooxymethyl)pyrimidine <=> 4-Amino-5-hydroxymethyl-2-methylpyrimidine diphosphate. ATP + 4-Amino-2-methyl-5-(phosphooxymethyl)pyrimidine <=> ADP + 4-Amino-5-hydroxymethyl-2-methylpyrimidine diphosphate (R04509, EC 2.7.4.7). Catalysed by hydroxymethylpyrimidine/phosphomethylpyrimidine kinase: JP39_12000.
* 1,4-Dihydroxy-2-naphthoate + all-trans-Polyprenyl diphosphate <=> Demethylmenaquinol. all-trans-Polyprenyl diphosphate + 1,4-Dihydroxy-2-naphthoate <=> Demethylmenaquinol + Diphosphate + CO2 (R10757, EC 2.5.1.74). Catalysed by 1,4-dihydroxy-2-naphthoate polyprenyltransferase: JP39_07445, JP39_11960.
* Demethylmenaquinol <=> Menaquinol. Demethylmenaquinol + S-Adenosyl-L-methionine <=> Menaquinol + S-Adenosyl-L-homocysteine (R09736, EC 2.1.1.163). Catalysed by demethylmenaquinone methyltransferase / 2-methoxy-6-polyprenyl-1,4-benzoquinol methylase: JP39_00655.
* 2-Methoxy-6-all-trans-polyprenyl-1,4-benzoquinol <=> 5-Methoxy-2-methyl-3-(all-trans-polyprenyl)benzene-1,4-diol. S-Adenosyl-L-methionine + 2-Methoxy-6-all-trans-polyprenyl-1,4-benzoquinol <=> S-Adenosyl-L-homocysteine + 5-Methoxy-2-methyl-3-(all-trans-polyprenyl)benzene-1,4-diol (R09737, EC 2.1.1.201). Catalysed by demethylmenaquinone methyltransferase / 2-methoxy-6-polyprenyl-1,4-benzoquinol methylase: JP39_00655.
* L-Cystathionine <=> L-Homocysteine. L-Cystathionine + H2O <=> L-Homocysteine + Ammonia + Pyruvate (R01286, EC 4.4.1.13). Catalysed by cysteine-S-conjugate beta-lyase: JP39_06925; cysteine-S-conjugate beta-lyase: JP39_04080, JP39_12300.
* Cob(II)yrinate a,c diamide <=> Adenosyl cobyrinate a,c diamide. 2 ATP + 2 Cob(II)yrinate a,c diamide + [Reduced NADPH---hemoprotein reductase] <=> 2 Triphosphate + 2 Adenosyl cobyrinate a,c diamide + [Oxidized NADPH---hemoprotein reductase] (R12184, EC 2.5.1.17). Catalysed by cob(I)alamin adenosyltransferase: JP39_03835.
* Nicotinate D-ribonucleotide <=> Deamino-NAD+. ATP + Nicotinate D-ribonucleotide <=> Diphosphate + Deamino-NAD+ (R03005, EC 2.7.7.18). Catalysed by nicotinate-nucleotide adenylyltransferase: nadD (JP39_04110), nadD (JP39_07245).
* Deamino-NAD+ <=> NAD+. ATP + Deamino-NAD+ + Ammonia <=> AMP + Diphosphate + NAD+ (R00189, EC 6.3.1.5). Catalysed by NAD+ synthase: JP39_09085.
* L-Leucine <=> 4-Methyl-2-oxopentanoate. L-Leucine + 2-Oxoglutarate <=> 4-Methyl-2-oxopentanoate + L-Glutamate (R01090, EC 2.6.1.42). Catalysed by branched-chain amino acid aminotransferase: JP39_08740.
* Enzyme N6-(dihydrolipoyl)lysine <=> Enzyme N6-(lipoyl)lysine. Enzyme N6-(dihydrolipoyl)lysine + NAD+ <=> Enzyme N6-(lipoyl)lysine + NADH + H+ (R07618, EC 1.8.1.4). Catalysed by dihydrolipoyl dehydrogenase: JP39_04830.
* D-Fructose 6-phosphate <=> D-Mannose 6-phosphate. D-Mannose 6-phosphate <=> D-Fructose 6-phosphate (R00772, EC 5.3.1.8). Catalysed by mannose-6-phosphate isomerase: JP39_02580.
* Anthraniloyl-CoA <=> 2-Methylquinolin-4-ol. Anthraniloyl-CoA + 2 Malonyl-CoA <=> 2-Methylquinolin-4-ol + 3 CO2 + 3 CoA (R12049, EC 2.3.1.-). Catalysed by acyl carrier protein: JP39_06885.
* Indoleglycerol phosphate <=> Indole. Indoleglycerol phosphate <=> Indole + D-Glyceraldehyde 3-phosphate (R02340, EC 4.2.1.20). Catalysed by tryptophan synthase alpha chain: JP39_02080; tryptophan synthase beta chain: JP39_02075.
* 2-Dehydropantoate <=> (R)-Pantoate. (R)-Pantoate + NADP+ <=> 2-Dehydropantoate + NADPH + H+ (R02472, EC 1.1.1.169). Catalysed by 2-dehydropantoate 2-reductase: JP39_00590.
* 7,8-Dihydroneopterin 3'-triphosphate <=> 6-Carboxy-5,6,7,8-tetrahydropterin. 7,8-Dihydroneopterin 3'-triphosphate + H2O <=> 6-Carboxy-5,6,7,8-tetrahydropterin + Acetaldehyde + Triphosphate (R09959, EC 4.1.2.50). Catalysed by 6-pyruvoyltetrahydropterin/6-carboxytetrahydropterin synthase: JP39_11150.
* 2-Oxo-3-hydroxy-4-phosphobutanoate <=> O-Phospho-4-hydroxy-L-threonine. O-Phospho-4-hydroxy-L-threonine + 2-Oxoglutarate <=> 2-Oxo-3-hydroxy-4-phosphobutanoate + L-Glutamate (R05085, EC 2.6.1.52). Catalysed by phosphoserine aminotransferase: JP39_06740.
* 2-Dehydro-3-deoxy-D-gluconate <=> 2-Dehydro-3-deoxy-6-phospho-D-gluconate. ATP + 2-Dehydro-3-deoxy-D-gluconate <=> ADP + 2-Dehydro-3-deoxy-6-phospho-D-gluconate (R01541, EC 2.7.1.45). Catalysed by 2-dehydro-3-deoxygluconokinase: JP39_00335.
* Thiamin monophosphate <=> Thiamine. Thiamin monophosphate + H2O <=> Thiamine + Orthophosphate (R02135, EC 3.1.3.100). Catalysed by ribosome biogenesis GTPase / thiamine phosphate phosphatase: JP39_06955, JP39_07410.
* Thiamine <=> Thiamin diphosphate. ATP + Thiamine <=> AMP + Thiamin diphosphate (R00619, EC 2.7.6.2). Catalysed by thiamine pyrophosphokinase: JP39_06945.
* L-Threonine <=> 2-Oxobutanoate. L-Threonine <=> 2-Oxobutanoate + Ammonia (R00996, EC 4.3.1.19). Catalysed by threonine dehydratase: JP39_10190.
* 7,8-Dihydroneopterin 3'-triphosphate <=> 6-Pyruvoyltetrahydropterin. 7,8-Dihydroneopterin 3'-triphosphate <=> 6-Pyruvoyltetrahydropterin + Triphosphate (R04286, EC 4.2.3.12). Catalysed by 6-pyruvoyltetrahydropterin/6-carboxytetrahydropterin synthase: JP39_11150.
* Ammonia <=> L-Glutamine. ATP + L-Glutamate + Ammonia <=> ADP + Orthophosphate + L-Glutamine (R00253, EC 6.3.1.2). Catalysed by glutamine synthetase: JP39_07515.
* Indoleglycerol phosphate <=> L-Tryptophan. L-Serine + Indoleglycerol phosphate <=> L-Tryptophan + D-Glyceraldehyde 3-phosphate + H2O (R02722, EC 4.2.1.20). Catalysed by tryptophan synthase alpha chain: JP39_02080; tryptophan synthase beta chain: JP39_02075.
* L-Serine <=> Pyruvate. L-Serine <=> Pyruvate + Ammonia (R00220, EC 4.3.1.17, 4.3.1.19). Catalysed by L-serine dehydratase: JP39_10175, JP39_10180; threonine dehydratase: JP39_10190.
* Decaprenol phosphate + UDP-N-acetyl-D-glucosamine <=> GlcNAc-pyrophosphoryldecaprenol. UDP-N-acetyl-D-glucosamine + Decaprenol phosphate <=> UMP + GlcNAc-pyrophosphoryldecaprenol (R12075, EC 2.7.8.35). Catalysed by UDP-GlcNAc:undecaprenyl-phosphate/decaprenyl-phosphate GlcNAc-1-phosphate transferase: JP39_08115.
* 1D-myo-Inositol 3-phosphate <=> myo-Inositol. 1D-myo-Inositol 3-phosphate + H2O <=> myo-Inositol + Orthophosphate (R01187, EC 3.1.3.25). Catalysed by myo-inositol-1(or 4)-monophosphatase: JP39_04845.
* Dihydrolipoylprotein <=> Lipoylprotein. Dihydrolipoylprotein + NAD+ <=> Lipoylprotein + NADH + H+ (R03815, EC 1.8.1.4). Catalysed by dihydrolipoyl dehydrogenase: JP39_04830.
* 1-Acyl-sn-glycerol 3-phosphate <=> Phosphatidate. Phosphatidate + CoA <=> 1-Acyl-sn-glycerol 3-phosphate + Acyl-CoA (R02241, EC 2.3.1.51). Catalysed by 1-acyl-sn-glycerol-3-phosphate acyltransferase: JP39_06660.
* (S)-1-Pyrroline-5-carboxylate <=> L-Proline. L-Proline + NAD+ <=> (S)-1-Pyrroline-5-carboxylate + NADH + H+ (R01248, EC 1.5.1.2). Catalysed by pyrroline-5-carboxylate reductase: JP39_12020.
